# Cardiolipin Biosynthesis CL(i-14:0/i-16:0/a-13:0/i-13:0) (SMP0062980, PW063939)

Organism: Homo sapiens
Category: Disease

## Summary
Cardiolipin (CL) is an important component of the inner mitochondrial membrane where it constitutes about 20% of the total lipid composition. It is essential for the optimal function of numerous enzymes that are involved in mitochondrial energy metabolism. (Wikipedia) Cardiolipin biosynthesis occurs mainly in the mitochondria, but there also exists an alternative synthesis route for CDP-diacylglycerol that takes place in the endoplasmic reticulum. This second route may supplement this pathway. All membrane-localized enzymes are coloured dark green in the image. First, dihydroxyacetone phosphate (or glycerone phosphate) from glycolysis is used by the cytosolic enzyme glycerol-3-phosphate dehydrogenase [NAD(+)] to synthesize sn-glycerol 3-phosphate. Second, the mitochondrial outer membrane enzyme glycerol-3-phosphate acyltransferase esterifies an acyl-group to the sn-1 position of sn-glycerol 3-phosphate to form 1-acyl-sn-glycerol 3-phosphate (lysophosphatidic acid or LPA). Third, the enzyme 1-acyl-sn-glycerol-3-phosphate acyltransferase converts LPA into phosphatidic acid (PA or 1,2-diacyl-sn-glycerol 3-phosphate) by esterifying an acyl-group to the sn-2 position of the glycerol backbone. PA is then transferred to the inner mitochondrial membrane to continue cardiolipin synthesis. Fourth, magnesium-dependent phosphatidate cytidylyltransferase catalyzes the conversion of PA into CDP-diacylglycerol. Fifth, CDP-diacylglycerol--glycerol-3-phosphate 3-phosphatidyltransferase synthesizes phosphatidylglycerophosphate (PGP). Sixth, phosphatidylglycerophosphatase and protein-tyrosine phosphatase dephosphorylates PGP to form phosphatidylglycerol (PG). Last, cardiolipin synthase catalyzes the synthesis of cardiolipin by transferring a phosphatidyl group from a second CDP-diacylglycerol to PG. It requires a divalent metal cation cofactor. Newly synthesized cardiolipins undergo remodeling, a process carried out by the enzyme tafazzin. A mutated tafazzin gene disrupts this post-synthetic remodeling and causes Barth syndrome (BTHS), an X-linked human disease (PMID: 16973164). BTHS patients seem to lack acyl specificity and consequently, many potential cardiolipin species can exist (PMID: 16226238).

## Proteins
Phosphatidate cytidylyltransferase 2 (CDS2, O95674); Cardiolipin synthase (CRLS1, Q9UJA2); CDP-diacylglycerol--glycerol-3-phosphate 3-phosphatidyltransferase, mitochondrial (PGS1, Q32NB8); Glycerol-3-phosphate acyltransferase 1, mitochondrial (GPAM, Q9HCL2); Glycerol-3-phosphate dehydrogenase [NAD(+)], cytoplasmic (GPD1, P21695); Phosphatidylglycerophosphatase and protein-tyrosine phosphatase 1 (PTPMT1, Q8WUK0); 1-acyl-sn-glycerol-3-phosphate acyltransferase epsilon (AGPAT5, Q9NUQ2)

## Metabolites
CDP-DG(a-13:0/i-13:0); CDP-DG(i-14:0/i-16:0); CL(i-14:0/i-16:0/a-13:0/i-13:0); Coenzyme A; Cytidine monophosphate; Cytidine triphosphate; Dihydroxyacetone phosphate; Glycerol 3-phosphate; Hydrogen Ion; Isohexadecanoyl-CoA; Isotetradecanoyl-CoA; LPA(i-14:0/0:0); NAD; NADH; PA(i-14:0/i-16:0); PG(i-14:0/i-16:0); PGP(i-14:0/i-16:0); Phosphate; Pyrophosphate; Water

## Steps
1. NADH + Dihydroxyacetone phosphate + Hydrogen Ion => NAD + Glycerol 3-phosphate; catalyst: Glycerol-3-phosphate dehydrogenase [NAD(+)], cytoplasmic (GPD1)
2. Isotetradecanoyl-CoA + Glycerol 3-phosphate => Coenzyme A + LPA(i-14:0/0:0); catalyst: Glycerol-3-phosphate acyltransferase 1, mitochondrial (GPAM)
3. LPA(i-14:0/0:0) + Isohexadecanoyl-CoA => Coenzyme A + PA(i-14:0/i-16:0); catalyst: 1-acyl-sn-glycerol-3-phosphate acyltransferase epsilon (AGPAT5)
4. Cytidine triphosphate + PA(i-14:0/i-16:0) => CDP-DG(i-14:0/i-16:0) + Pyrophosphate; catalyst: Phosphatidate cytidylyltransferase 2 (CDS2); EC 2.7.7.41
5. CDP-DG(i-14:0/i-16:0) + Glycerol 3-phosphate => Cytidine monophosphate + PGP(i-14:0/i-16:0); catalyst: CDP-diacylglycerol--glycerol-3-phosphate 3-phosphatidyltransferase, mitochondrial (PGS1); EC 2.7.8.5
6. Water + PGP(i-14:0/i-16:0) => PG(i-14:0/i-16:0) + Phosphate; catalyst: Phosphatidylglycerophosphatase and protein-tyrosine phosphatase 1 (PTPMT1)
7. PG(i-14:0/i-16:0) + CDP-DG(a-13:0/i-13:0) => Cytidine monophosphate + CL(i-14:0/i-16:0/a-13:0/i-13:0); catalyst: Cardiolipin synthase (CRLS1)

## Linked pathways
Glycolysis via Dihydroxyacetone phosphate

## References
PMID 16678169, PMID 21173190, PMID 22409430, PMID 18238778, PMID 16460752, PMID 24549054, PMID 7772607, PMID 14702039, PMID 17974005